One subsystem of Model Exported from COBRA Toolbox (emilpaulitz/PCM), a genome-scale metabolic model of an organism or community that the file does not name: 42 reactions and 21 genes.

1. A-CoA carboxylase, EC 6.4.1.2
   Adenosine 5-triphosphate + [FA0705] CoA 2:0 [Acetyl coenzyme A] + Bicarbonate -> Adenosine 5-diphosphate + Orthophosphate + H+, proton + [FA0705] CoA 3:1;O2 [Malonyl-Coenzyme A]  (chloroplast)
   Genes: (ATCol_0_2G42520 and ATCol_0_5G22690 and ATCol_0_5G34650 and AtCg00500) or (ATCol_0_2G42520 and ATCol_0_5G23530 and ATCol_0_5G34650 and AtCg00500)

2. enoyl-(acyl carrier protein) reductase, EC 1.3.1.9
   Nicotinamide adenine dinucleotide - reduced + H+, proton + [FA0706] 4:1(2E)-acp [But-2-enoyl-(acyl-carrier-protein)] -> Nicotinamide adenine dinucleotide + [FA0706] 4:0-acp [Butyryl-(acyl-carrier-protein)]  (chloroplast)

3. ketoacyl-(ACP) synthase I, EC 2.3.1.41
   H+, proton + Malonyl-acyl-carrier-protein + [FA0706] 4:0-acp [Butyryl-(acyl-carrier-protein)] -> CO2, carbon dioxide + holo-[acyl-carrier-protein] + [FA0706] 6:1;O-acp [3-Oxohexanoyl-(acyl-carrier-protein)]  (chloroplast)
   Genes: ATCol_0_5G44330
   Evidence: PMID 21081696

4. malonyl-CoA:[acyl-carrier-protein] S-malonyltransferase, EC 2.3.1.39, 2.3.1.85, 2.3.1.86, 2.3.1.-
   [FA0705] CoA 3:1;O2 [Malonyl-Coenzyme A] + holo-[acyl-carrier-protein] <-> Coenzyme A + Malonyl-acyl-carrier-protein  (chloroplast)
   Genes: ATCol_0_2G35040

5. ketoacyl-(ACP) synthase I, EC 2.3.1.41
   H+, proton + Malonyl-acyl-carrier-protein + [FA0706] 6:0-acp [Hexanoyl-(acyl-carrier-protein)] -> CO2, carbon dioxide + holo-[acyl-carrier-protein] + [FA0706] 8:1;O-acp [3-Oxooctanoyl-(acyl-carrier-protein)]  (chloroplast)
   Genes: ATCol_0_5G44330
   Evidence: PMID 21081696

6. decanoyl-[acyl-carrier protein] hydrolase, EC 3.1.2.21
   H2O, water + [FA0706] 10:0-acp [Decanoyl-(acyl-carrier-protein)] <-> H+, proton + holo-[acyl-carrier-protein] + Decanoic acid  (chloroplast)

7. enoyl-(acyl carrier protein) reductase, EC 1.3.1.9
   Nicotinamide adenine dinucleotide - reduced + H+, proton + [FA0706] 6:1(2E)-acp [trans-Hex-2-enoyl-(acyl-carrier-protein)] -> Nicotinamide adenine dinucleotide + [FA0706] 6:0-acp [Hexanoyl-(acyl-carrier-protein)]  (chloroplast)

8. enoyl-(acyl carrier protein) reductase, EC 1.3.1.9
   Nicotinamide adenine dinucleotide - reduced + H+, proton + [FA0706] 8:1(2E)-acp [trans-Oct-2-enoyl-(acyl-carrier-protein)] -> Nicotinamide adenine dinucleotide + [FA0706] 8:0-acp [Octanoyl-(acyl-carrier-protein)]  (chloroplast)

9. ketoacyl-(ACP) synthase I, EC 2.3.1.41
   H+, proton + Malonyl-acyl-carrier-protein + [FA0706] 8:0-acp [Octanoyl-(acyl-carrier-protein)] -> CO2, carbon dioxide + holo-[acyl-carrier-protein] + [FA0706] 10:1;O-acp [3-Oxodecanoyl-(acyl-carrier-protein)]  (chloroplast)
   Genes: ATCol_0_5G44330
   Evidence: PMID 21081696

10. dodecanoyl-[acyl-carrier-protein] hydrolase, EC 3.1.2.21
   H2O, water + [FA0706] 12:0-acp [Lauroyl-(acyl-carrier-protein)] <-> H+, proton + holo-[acyl-carrier-protein] + Dodecanoic acid  (chloroplast)
   Genes: At3g25110 or At4g13050

11. enoyl-(acyl carrier protein) reductase, EC 1.3.1.9
   Nicotinamide adenine dinucleotide - reduced + H+, proton + [FA0706] 10:1(2E)-acp [10:1(2E)-acp [trans-Dec-2-enoyl-(acyl-carrier-protein)]] -> Nicotinamide adenine dinucleotide + [FA0706] 10:0-acp [Decanoyl-(acyl-carrier-protein)]  (chloroplast)

12. ketoacyl-(ACP) synthase I, EC 2.3.1.41
   H+, proton + Malonyl-acyl-carrier-protein + [FA0706] 10:0-acp [Decanoyl-(acyl-carrier-protein)] -> CO2, carbon dioxide + holo-[acyl-carrier-protein] + [FA0706] 12:1;O-acp [3-Oxododecanoyl-(acyl-carrier-protein)]  (chloroplast)
   Genes: ATCol_0_5G44330
   Evidence: PMID 21081696

13. octanoyl-[acyl-carrier protein] hydrolase, EC 3.1.2.21
   H2O, water + [FA0706] 8:0-acp [Octanoyl-(acyl-carrier-protein)] <-> holo-[acyl-carrier-protein] + Octanoic acid  (chloroplast)

14. 3-oxoacyl-(acyl-carrier-protein) reductase, EC 1.1.1.100
   Nicotinamide adenine dinucleotide phosphate - reduced + H+, proton + [FA0706] 12:1;O-acp [3-Oxododecanoyl-(acyl-carrier-protein)] -> Nicotinamide adenine dinucleotide phosphate + [FA0706] 12:0;O-acp [(R)-3-Hydroxydodecanoyl-(acyl-carrier-protein)]  (chloroplast)
   Genes: ATCol_0_1G32000

15. 3-hydroxyacyl-(acyl-carrier-protein) dehydratase, EC 4.2.1.59
   [FA0706] 12:0;O-acp [(R)-3-Hydroxydodecanoyl-(acyl-carrier-protein)] -> H2O, water + [FA0706] 12:1(2E)-acp [trans-Dodec-2-enoyl-(acyl-carrier-protein)]  (chloroplast)
   Genes: ATCol_0_2G27880 or ATCol_0_5G18040
   Evidence: PMID 19101548

16. acyl-ACP Thioesterase, EC 3.1.2.14
   H2O, water + [FA0706] 16:0-acp [Hexadecanoyl-[acyl-carrier-protein]] -> H+, proton + holo-[acyl-carrier-protein] + [FA0101] FA 16:0  (chloroplast)
   Genes: ATCol_0_1G17110
   Evidence: PMID 12061798

17. enoyl-(acyl carrier protein) reductase, EC 1.3.1.9
   Nicotinamide adenine dinucleotide - reduced + H+, proton + [FA0706] 12:1(2E)-acp [trans-Dodec-2-enoyl-(acyl-carrier-protein)] -> Nicotinamide adenine dinucleotide + [FA0706] 12:0-acp [Lauroyl-(acyl-carrier-protein)]  (chloroplast)

18. ketoacyl-(ACP) synthase I, EC 2.3.1.41
   H+, proton + Malonyl-acyl-carrier-protein + [FA0706] 12:0-acp [Lauroyl-(acyl-carrier-protein)] -> CO2, carbon dioxide + holo-[acyl-carrier-protein] + [FA0706] 14:1;O-acp [3-Oxotetradecanoyl-(acyl-carrier-protein)]  (chloroplast)
   Genes: ATCol_0_5G44330
   Evidence: PMID 21081696

19. 3-oxoacyl-(acyl-carrier-protein) reductase, EC 1.1.1.100
   Nicotinamide adenine dinucleotide phosphate - reduced + H+, proton + [FA0706] 14:1;O-acp [3-Oxotetradecanoyl-(acyl-carrier-protein)] -> Nicotinamide adenine dinucleotide phosphate + [FA0706] 14:0;O-acp [(3R)-3-Hydroxytetradecanoyl-(acyl-carrier-protein)]  (chloroplast)
   Genes: ATCol_0_1G32000

20. 3-hydroxyacyl-(acyl-carrier-protein) dehydratase, EC 4.2.1.59
   [FA0706] 14:0;O-acp [(3R)-3-Hydroxytetradecanoyl-(acyl-carrier-protein)] -> H2O, water + [FA0706] 14:1(2E)-acp [trans-Tetradec-2-enoyl-(acyl-carrier-protein)]  (chloroplast)
   Genes: ATCol_0_2G27880 or ATCol_0_5G18040
   Evidence: PMID 19101548

21. acyl-ACP Thioesterase, EC 3.1.2.14
   H2O, water + [FA0706] 18:0-acp [Stearoyl-(acyl-carrier-protein)] -> H+, proton + holo-[acyl-carrier-protein] + [FA0101] FA 18:0  (chloroplast)
   Genes: ATCol_0_1G17110
   Evidence: PMID 12061798

22. enoyl-(acyl carrier protein) reductase, EC 1.3.1.9
   Nicotinamide adenine dinucleotide - reduced + H+, proton + [FA0706] 14:1(2E)-acp [trans-Tetradec-2-enoyl-(acyl-carrier-protein)] -> Nicotinamide adenine dinucleotide + [FA0706] 14:0-acp [Tetradecanoyl-(acyl-carrier-protein)]  (chloroplast)

23. ketoacyl-(ACP) synthase I, EC 2.3.1.41
   H+, proton + Malonyl-acyl-carrier-protein + [FA0706] 14:0-acp [Tetradecanoyl-(acyl-carrier-protein)] -> CO2, carbon dioxide + holo-[acyl-carrier-protein] + [FA0706] 16:1;O-acp [3-Oxohexadecanoyl-(acyl-carrier-protein)]  (chloroplast)
   Genes: ATCol_0_5G44330
   Evidence: PMID 21081696

24. 3-oxoacyl-(acyl-carrier-protein) reductase, EC 1.1.1.100
   Nicotinamide adenine dinucleotide phosphate - reduced + H+, proton + [FA0706] 16:1;O-acp [3-Oxohexadecanoyl-(acyl-carrier-protein)] -> Nicotinamide adenine dinucleotide phosphate + [FA0706] 16:0;O-acp [(3R)-3-Hydroxypalmitoyl-(acyl-carrier-protein)]  (chloroplast)
   Genes: ATCol_0_1G32000

25. 3-hydroxyacyl-(acyl-carrier-protein) dehydratase, EC 4.2.1.59
   [FA0706] 16:0;O-acp [(3R)-3-Hydroxypalmitoyl-(acyl-carrier-protein)] -> H2O, water + [FA0706] 16:1(2E)-acp [trans-Hexadec-2-enoyl-(acyl-carrier-protein)]  (chloroplast)
   Genes: ATCol_0_2G27880 or ATCol_0_5G18040
   Evidence: PMID 19101548

26. acyl-ACP Thioesterase, EC 3.1.2.14
   H2O, water + [FA0706] 18:1(9Z)-acp [Oleoyl-(acyl-carrier-protein)] -> H+, proton + holo-[acyl-carrier-protein] + [FA0101] FA 18:1(9Z)  (chloroplast)
   Genes: ATCol_0_1G17110
   Evidence: PMID 12061798

27. enoyl-(acyl carrier protein) reductase, EC 1.3.1.9
   Nicotinamide adenine dinucleotide - reduced + H+, proton + [FA0706] 16:1(2E)-acp [trans-Hexadec-2-enoyl-(acyl-carrier-protein)] -> Nicotinamide adenine dinucleotide + [FA0706] 16:0-acp [Hexadecanoyl-[acyl-carrier-protein]]  (chloroplast)

28. ketoacyl-(ACP) synthase II, EC 2.3.1.179
   H+, proton + Malonyl-acyl-carrier-protein + [FA0706] 16:0-acp [Hexadecanoyl-[acyl-carrier-protein]] -> CO2, carbon dioxide + holo-[acyl-carrier-protein] + [FA0706] 18:1;O-acp [3-Oxostearoyl-(acyl-carrier-protein)]  (chloroplast)

29. 3-oxoacyl-(acyl-carrier-protein) reductase, EC 1.1.1.100
   Nicotinamide adenine dinucleotide phosphate - reduced + H+, proton + [FA0706] 18:1;O-acp [3-Oxostearoyl-(acyl-carrier-protein)] -> Nicotinamide adenine dinucleotide phosphate + [FA0706] 18:0;O-acp [(R)-3-Hydroxyoctadecanoyl-(acyl-carrier-protein)]  (chloroplast)
   Genes: ATCol_0_1G32000

30. 3-hydroxyacyl-(acyl-carrier-protein) dehydratase, EC 4.2.1.59
   [FA0706] 18:0;O-acp [(R)-3-Hydroxyoctadecanoyl-(acyl-carrier-protein)] -> H2O, water + [FA0706] 18:1(2E)-acp [trans-Octadec-2-enoyl-(acyl-carrier-protein)]  (chloroplast)
   Genes: ATCol_0_2G27880 or ATCol_0_5G18040
   Evidence: PMID 19101548

31. tetradecanoyl-[acyl-carrier protein] hydrolase, EC 3.1.2.14
   H2O, water + [FA0706] 14:0-acp [Tetradecanoyl-(acyl-carrier-protein)] -> holo-[acyl-carrier-protein] + Tetradecanoic acid  (chloroplast)
   Genes: At3g25110 or At4g13050
   Note: Imported from aragem model, gpr from Uniprot

32. enoyl-(acyl carrier protein) reductase, EC 1.3.1.9
   Nicotinamide adenine dinucleotide - reduced + H+, proton + [FA0706] 18:1(2E)-acp [trans-Octadec-2-enoyl-(acyl-carrier-protein)] -> Nicotinamide adenine dinucleotide + [FA0706] 18:0-acp [Stearoyl-(acyl-carrier-protein)]  (chloroplast)

33. stearoyl-(acyl-carrier-protein) 9-desaturase, EC 1.14.19.2
   O2, oxygen + 2 H+, proton + 2 Reduced ferredoxin + [FA0706] 18:0-acp [Stearoyl-(acyl-carrier-protein)] -> 2 H2O, water + 2 Oxidized ferredoxin + [FA0706] 18:1(9Z)-acp [Oleoyl-(acyl-carrier-protein)]  (chloroplast)
   Genes: ATCol_0_1G41690 or ATCol_0_2G48030 or ATCol_0_3G11580 or ATCol_0_3G11590 or ATCol_0_3G11600 or ATCol_0_5G23370 or ATCol_0_5G23380
   Evidence: PMID 17072561

34. 3-oxoacyl-(acyl-carrier-protein) reductase, EC 1.1.1.100
   Nicotinamide adenine dinucleotide phosphate - reduced + H+, proton + [FA0706] 4:0-acp [Acetoacetyl-(acyl-carrier-protein)] -> Nicotinamide adenine dinucleotide phosphate + [FA0706] 4:0;3OH-acp [(3R)-3-Hydroxybutanoyl-(acyl-carrier-protein)]  (chloroplast)
   Genes: ATCol_0_1G32000

35. 3-hydroxyacyl-(acyl-carrier-protein) dehydratase, EC 4.2.1.59
   [FA0706] 4:0;3OH-acp [(3R)-3-Hydroxybutanoyl-(acyl-carrier-protein)] -> H2O, water + [FA0706] 4:1(2E)-acp [But-2-enoyl-(acyl-carrier-protein)]  (chloroplast)
   Genes: ATCol_0_2G27880 or ATCol_0_5G18040
   Evidence: PMID 19101548

36. 3-oxoacyl-(acyl-carrier-protein) reductase, EC 1.1.1.100
   Nicotinamide adenine dinucleotide phosphate - reduced + H+, proton + [FA0706] 6:1;O-acp [3-Oxohexanoyl-(acyl-carrier-protein)] -> Nicotinamide adenine dinucleotide phosphate + [FA0706] 6:0;O-acp [(R)-3-Hydroxyhexanoyl-(acyl-carrier-protein)]  (chloroplast)
   Genes: ATCol_0_1G32000

37. 3-hydroxyacyl-(acyl-carrier-protein) dehydratase, EC 4.2.1.59
   [FA0706] 6:0;O-acp [(R)-3-Hydroxyhexanoyl-(acyl-carrier-protein)] -> H2O, water + [FA0706] 6:1(2E)-acp [trans-Hex-2-enoyl-(acyl-carrier-protein)]  (chloroplast)
   Genes: ATCol_0_2G27880 or ATCol_0_5G18040
   Evidence: PMID 19101548

38. 3-oxoacyl-(acyl-carrier-protein) reductase, EC 1.1.1.100
   Nicotinamide adenine dinucleotide phosphate - reduced + H+, proton + [FA0706] 8:1;O-acp [3-Oxooctanoyl-(acyl-carrier-protein)] -> Nicotinamide adenine dinucleotide phosphate + [FA0706] 8:1;O-acp [(3R)-3-Hydroxyoctanoyl-(acyl-carrier-protein)]  (chloroplast)
   Genes: ATCol_0_1G32000

39. 3-hydroxyacyl-(acyl-carrier-protein) dehydratase, EC 4.2.1.59
   [FA0706] 8:1;O-acp [(3R)-3-Hydroxyoctanoyl-(acyl-carrier-protein)] -> H2O, water + [FA0706] 8:1(2E)-acp [trans-Oct-2-enoyl-(acyl-carrier-protein)]  (chloroplast)
   Genes: ATCol_0_2G27880 or ATCol_0_5G18040
   Evidence: PMID 19101548

40. 3-oxoacyl-(acyl-carrier-protein) reductase, EC 1.1.1.100
   Nicotinamide adenine dinucleotide phosphate - reduced + H+, proton + [FA0706] 10:1;O-acp [3-Oxodecanoyl-(acyl-carrier-protein)] -> Nicotinamide adenine dinucleotide phosphate + [FA0706] 10:0;O-acp [(R)-3-Hydroxydecanoyl-(acyl-carrier-protein)]  (chloroplast)
   Genes: ATCol_0_1G32000

41. 3-hydroxyacyl-(acyl-carrier-protein) dehydratase, EC 4.2.1.59
   [FA0706] 10:0;O-acp [(R)-3-Hydroxydecanoyl-(acyl-carrier-protein)] -> H2O, water + [FA0706] 10:1(2E)-acp [10:1(2E)-acp [trans-Dec-2-enoyl-(acyl-carrier-protein)]]  (chloroplast)
   Genes: ATCol_0_2G27880 or ATCol_0_5G18040
   Evidence: PMID 19101548

42. ketoacyl-(ACP) synthase III, EC 2.3.1.180
   [FA0705] CoA 2:0 [Acetyl coenzyme A] + H+, proton + Malonyl-acyl-carrier-protein -> Coenzyme A + CO2, carbon dioxide + [FA0706] 4:0-acp [Acetoacetyl-(acyl-carrier-protein)]  (chloroplast)
   Genes: ATCol_0_1G54270
   Evidence: PMID 20547590

Genes: ATCol_0_2G35040, ATCol_0_2G42520, ATCol_0_5G22690, ATCol_0_5G34650, AtCg00500, ATCol_0_5G23530, ATCol_0_1G17110, ATCol_0_2G27880, ATCol_0_5G18040, ATCol_0_1G32000, ATCol_0_5G44330, ATCol_0_1G54270, ATCol_0_1G41690, ATCol_0_2G48030, ATCol_0_3G11580, ATCol_0_3G11590, ATCol_0_3G11600, ATCol_0_5G23370, ATCol_0_5G23380, At3g25110, At4g13050

Subsystem: fatty acid synthesis